Glycine, serine and threonine metabolism in Lacticaseibacillus casei
Subsystem of Lactobacillus casei strain Lbs2 (Tjmoutinho/Lactobacillus), a genome-scale metabolic model of Lacticaseibacillus casei. It holds 20 reactions and 30 genes.
The model file names no subsystems; reactions are grouped by the subsystem or pathway that their identifiers have in BiGG, VMH, KEGG or MetaCyc, so a group may be only a fragment of its pathway.

- ATP + L-Aspartate <-> ADP + 4-Phospho-L-aspartate in the cytosol. ATP:L-aspartate 4-phosphotransferase (EC 2.7.2.4), encoded by 1582__SBML_DOT!SBML_DOT__peg_._1072 or 1582__SBML_DOT!SBML_DOT__peg_._1885 or 1582__SBML_DOT!SBML_DOT__peg_._2673 or 1582__SBML_DOT!SBML_DOT__peg_._2675 or 1582__SBML_DOT!SBML_DOT__peg_._2797.
- NADPH + H+ + 4-Phospho-L-aspartate -> NADP + Phosphate + L-Aspartate4-semialdehyde in the cytosol. L-Aspartate-4-semialdehyde:NADP+ oxidoreductase (phosphorylating) (EC 1.2.1.11), encoded by 1582__SBML_DOT!SBML_DOT__peg_._2322 or 1582__SBML_DOT!SBML_DOT__peg_._2322.
- NAD + L-Homoserine <-> NADH + H+ + L-Aspartate4-semialdehyde in the cytosol. L-Homoserine:NAD+ oxidoreductase (EC 1.1.1.3), encoded by (1582__SBML_DOT!SBML_DOT__peg_._2674 or 1582__SBML_DOT!SBML_DOT__peg_._2676 or 1582__SBML_DOT!SBML_DOT__peg_._994) or (1582__SBML_DOT!SBML_DOT__peg_._2674 or 1582__SBML_DOT!SBML_DOT__peg_._2676 or 1582__SBML_DOT!SBML_DOT__peg_._994).
- NADP + L-Homoserine <-> NADPH + H+ + L-Aspartate4-semialdehyde in the cytosol. L-Homoserine:NADP+ oxidoreductase (EC 1.1.1.3), encoded by (1582__SBML_DOT!SBML_DOT__peg_._2674 or 1582__SBML_DOT!SBML_DOT__peg_._2676 or 1582__SBML_DOT!SBML_DOT__peg_._994) or (1582__SBML_DOT!SBML_DOT__peg_._2674 or 1582__SBML_DOT!SBML_DOT__peg_._2676 or 1582__SBML_DOT!SBML_DOT__peg_._994).
- ATP + Glycerate <-> ADP + H+ + 3-Phosphoglycerate in the cytosol. ATP:(R)-glycerate 3-phosphotransferase (EC 2.7.1.31), encoded by 1582__SBML_DOT!SBML_DOT__peg_._1859 or 1582__SBML_DOT!SBML_DOT__peg_._2152.
- NAD + 3-Phosphoglycerate <-> NADH + H+ + 3-Phosphonooxypyruvate in the cytosol. 3-Phospho-D-glycerate:NAD+ 2-oxidoreductase (EC 1.1.1.95), encoded by 1582__SBML_DOT!SBML_DOT__peg_._896.
- NADP + Glycerate <-> NADPH + H+ + Hydroxypyruvate in the cytosol. D-Glycerate:NADP+ 2-oxidoreductase (EC 1.1.1.79, 1.1.1.81), encoded by 1582__SBML_DOT!SBML_DOT__peg_._1719 or 1582__SBML_DOT!SBML_DOT__peg_._1719.
- NAD + Glycerate <-> NADH + H+ + Hydroxypyruvate in the cytosol. D-Glycerate:NAD+ 2-oxidoreductase (EC 1.1.1.26, 1.1.1.29, 1.1.1.81), encoded by 1582__SBML_DOT!SBML_DOT__peg_._1719 or 1582__SBML_DOT!SBML_DOT__peg_._1719 or 1582__SBML_DOT!SBML_DOT__peg_._1719.
- ATP + L-Homoserine <-> ADP + H+ + O-Phospho-L-homoserine in the cytosol. ATP:L-homoserine O-phosphotransferase (EC 2.7.1.39), encoded by 1582__SBML_DOT!SBML_DOT__peg_._2679.
- H2O + O-Phospho-L-homoserine -> Phosphate + L-Threonine in the cytosol. O-phospho-L-homoserine phosphate-lyase (adding water;L-threonine-forming) (EC 4.2.3.1, 4.2.99.2), encoded by 1582__SBML_DOT!SBML_DOT__peg_._2678 or 1582__SBML_DOT!SBML_DOT__peg_._3717.
- L-Threonine -> NH3 + 2-Oxobutyrate in the cytosol. L-threonine ammonia-lyase (2-oxobutanoate-forming) (EC 4.3.1.19), encoded by 1582__SBML_DOT!SBML_DOT__peg_._3555.
- NADP + Choline <-> NADPH + H+ + Betaine aldehyde in the cytosol. rxn12191 (EC 1.1.1.-, 1.1.1.1), encoded by 1582__SBML_DOT!SBML_DOT__peg_._1701 or 1582__SBML_DOT!SBML_DOT__peg_._2216 or 1582__SBML_DOT!SBML_DOT__peg_._2976 or 1582__SBML_DOT!SBML_DOT__peg_._3008 or 1582__SBML_DOT!SBML_DOT__peg_._3628.
- NAD + Choline <-> NADH + H+ + Betaine aldehyde in the cytosol. choline dehydrogenase (EC 1.1.1.1), encoded by 1582__SBML_DOT!SBML_DOT__peg_._1701 or 1582__SBML_DOT!SBML_DOT__peg_._2216 or 1582__SBML_DOT!SBML_DOT__peg_._2976 or 1582__SBML_DOT!SBML_DOT__peg_._3008 or 1582__SBML_DOT!SBML_DOT__peg_._3628.
- H2O + Cystathionine -> NH3 + L-Cysteine + 2-Oxobutyrate in the cytosol. L-cystathionine cysteine-lyase (deaminating; 2-oxobutanoate-forming) (EC 4.4.1.1), encoded by 1582__SBML_DOT!SBML_DOT__peg_._3583.
- S-Adenosyl-homocysteine + H+ + Sarcosine -> S-Adenosyl-L-methionine + Glycine in the cytosol. S-Adenosyl-L-methionine:glycine N-methyltransferase (EC 2.1.1.156, 2.1.1.162, 2.1.1.20), no gene assigned.
- H2O + Glycine + 5-10-Methylenetetrahydrofolate <-> L-Serine + Tetrahydrofolate in the cytosol. 5,10-Methylenetetrahydrofolate:glycine hydroxymethyltransferase (EC 2.1.2.1), encoded by 1582__SBML_DOT!SBML_DOT__peg_._371.
- L-Serine -> NH3 + Pyruvate in the cytosol. L-serine ammonia-lyase (EC 4.2.1.13, 4.3.1.17, 4.3.1.19), encoded by 1582__SBML_DOT!SBML_DOT__peg_._408.
- L-Serine + Indoleglycerol phosphate -> H2O + L-Tryptophan + Glyceraldehyde3-phosphate in the cytosol. L-serine hydro-lyase [adding 1-C-(indol-3-yl)glycerol 3-phosphate; L-tryptophan and glyceraldehyde-3-phosphate-forming] (EC 4.2.1.20), encoded by 1582__SBML_DOT!SBML_DOT__peg_._2336 and 1582__SBML_DOT!SBML_DOT__peg_._2337.
- Tetrahydrofolate + S-Aminomethyldihydrolipoylprotein -> NH3 + 5-10-Methylenetetrahydrofolate + Dihydrolipolprotein in the cytosol. S-aminomethyldihydrolipoylprotein:(6S)-tetrahydrofolate aminomethyltransferase (ammonia-forming) (EC 2.1.2.10), encoded by 1582__SBML_DOT!SBML_DOT__peg_._2554 or 1582__SBML_DOT!SBML_DOT__peg_._2555.
- Glycine + L-Arginine <-> Ornithine + Glycocyamine in the cytosol. L-Arginine:glycine amidinotransferase (EC 2.1.4.1), encoded by 1582__SBML_DOT!SBML_DOT__peg_._2038.

Genes: 1582__SBML_DOT!SBML_DOT__peg_._408, 1582__SBML_DOT!SBML_DOT__peg_._1072, 1582__SBML_DOT!SBML_DOT__peg_._1885, 1582__SBML_DOT!SBML_DOT__peg_._2673, 1582__SBML_DOT!SBML_DOT__peg_._2675, 1582__SBML_DOT!SBML_DOT__peg_._2797, 1582__SBML_DOT!SBML_DOT__peg_._1859, 1582__SBML_DOT!SBML_DOT__peg_._2152, 1582__SBML_DOT!SBML_DOT__peg_._371, 1582__SBML_DOT!SBML_DOT__peg_._2674, 1582__SBML_DOT!SBML_DOT__peg_._2676, 1582__SBML_DOT!SBML_DOT__peg_._994, 1582__SBML_DOT!SBML_DOT__peg_._2322, 1582__SBML_DOT!SBML_DOT__peg_._3555, 1582__SBML_DOT!SBML_DOT__peg_._1719, 1582__SBML_DOT!SBML_DOT__peg_._2679, 1582__SBML_DOT!SBML_DOT__peg_._2038, 1582__SBML_DOT!SBML_DOT__peg_._1701, 1582__SBML_DOT!SBML_DOT__peg_._2216, 1582__SBML_DOT!SBML_DOT__peg_._2976, 1582__SBML_DOT!SBML_DOT__peg_._3008, 1582__SBML_DOT!SBML_DOT__peg_._3628, 1582__SBML_DOT!SBML_DOT__peg_._2678, 1582__SBML_DOT!SBML_DOT__peg_._3717, 1582__SBML_DOT!SBML_DOT__peg_._896, 1582__SBML_DOT!SBML_DOT__peg_._2554, 1582__SBML_DOT!SBML_DOT__peg_._2555, 1582__SBML_DOT!SBML_DOT__peg_._3583, 1582__SBML_DOT!SBML_DOT__peg_._2336, 1582__SBML_DOT!SBML_DOT__peg_._2337